Bordetella_SEED_model (SystemsBioinformatics/pub-data): Tryptophan metabolism
Organism: an organism or community that the file does not name
8 reactions and 5 genes.
The model file names no subsystems; reactions are grouped by the subsystem or pathway that their identifiers have in BiGG, VMH, KEGG or MetaCyc, so a group may be only a fragment of its pathway.

- CO2 + 5-Hydroxykynurenamine <=> H+ + 5-Hydroxykynurenine in the cytosol_0. 5 Hydroxykynurenamine decarboxy lyase (EC 4.1.1.28), encoded by BP0215. PROTEIN_ASSOCIATION:BP0215
- H2O + 3-Hydroxy-L-kynurenine => H+ + L-Alanine + 3-Hydroxyanthranilate in the cytosol_0. 3 Hydroxy L kynurenine hydrolase (EC 3.7.1.3), encoded by BP0553. PROTEIN_ASSOCIATION:BP0553
- H+ + L-Tryptophan => CO2 + Tryptamine in the cytosol_0. L Tryptophan decarboxy lyase (EC 4.1.1.105, 4.1.1.28), encoded by BP0215. PROTEIN_ASSOCIATION:BP0215
- H2O + NADP + 5-(2'-Formylethyl)-4,6-dihydroxypicolinate <=> 2 H+ + NADPH + 5-(2'-Carboxyethyl)-4,6-dihydroxypicolinate in the cytosol_0. R04917 (EC 1.2.1.-), encoded by BP1484. PROTEIN_ASSOCIATION:BP1484
- H2O + NAD + 5-(2'-Formylethyl)-4,6-dihydroxypicolinate <=> 2 H+ + NADH + 5-(2'-Carboxyethyl)-4,6-dihydroxypicolinate in the cytosol_0. R04916 (EC 1.2.1.-), encoded by BP1484. PROTEIN_ASSOCIATION:BP1484
- H+ + 5-Hydroxy-L-tryptophan <=> CO2 + Serotonin in the cytosol_0. 5 Hydroxy L tryptophan decarboxy lyase (EC 4.1.1.28), encoded by BP0215. PROTEIN_ASSOCIATION:BP0215
- O2 + L-Tryptophan => N-Formylkynurenine in the cytosol_0. L tryptophan oxygen 2 3 oxidoreductase decyclizing (EC 1.13.11.11, 1.13.11.52), encoded by BP1233 or BP1233. PROTEIN_ASSOCIATION:(BP1233 or BP1233)
- H2O + N-Formylkynurenine <=> H+ + Formate + L-Kynurenine in the cytosol_0. N Formyl L kynurenine amidohydrolase (EC 3.5.1.9), encoded by BP1234. PROTEIN_ASSOCIATION:BP1234